Sulfur metabolism in an organism or community that the file does not name
Subsystem of S88_minglc_871_04-11-2021 (andreas-wagner-uzh/community-assembly-2022), a genome-scale metabolic model of an organism or community that the file does not name. It holds 6 reactions.
The model file names no subsystems; reactions are grouped by the subsystem or pathway that their identifiers have in BiGG, VMH, KEGG or MetaCyc, so a group may be only a fragment of its pathway.

reaction | equation | compartment | EC | gene rule | PMID
Sulfite:oxygen oxidoreductase | H2O2 + Sulfate → H2O + O2 + Sulfite | cytosol | - | - | -
Sulfur:oxygen oxidoreductase | H2O + O2 + S ⇌ Sulfite | cytosol | - | - | -
3'-Phospho-5'-adenylyl sulfate 3'(2')-phosphohydrolase | H2O + 3-phosphoadenylylsulfate → Phosphate + APS | cytosol | - | - | -
AMP,sulfite:glutathione-disulfide oxidoreductase | 2 GSH + APS → AMP + Sulfite + gthox | cytosol | - | - | -
L-Homocysteine hydrogen-sulfide-lyase (deaminating) | H2O + Homocysteine ⇌ NH3 + 2-Oxobutyrate + H2S | cytosol | - | - | -
ADP:sulfate adenylyltransferase | ADP + Sulfate → Phosphate + APS | cytosol | - | - | -